Path2Models BMID000000142307: Valine, leucine and isoleucine degradation
Organism: Bacillus licheniformis (strain DSM 13 / ATCC 14580)
25 reactions and 29 genes.
The model assigns no subsystems; reactions are grouped by the KEGG pathway of their KEGG reaction, so a group may be only a fragment of its pathway. Arrows are two-way because the pipeline did not curate directions.

reaction | equation | compartment | EC | gene rule | PMID
MNXR341_i: Acetyl-CoA:acetyl-CoA C-acetyltransferase | CoA + acetoacetyl-CoA(4-) <=> 2 acetyl-CoA(4-) | intracellular | 2.3.1.16, 2.3.1.9 | BLi03968 | -
MNXR2984_i: (S)-3-hydroxy-3-methylglutaryl-CoA acetoacetate-lyase (acetyl-CoA-forming) | acetoacetate + acetyl-CoA(4-) <=> (3S)-3-hydroxy-3-methylglutaryl-CoA(5-) | intracellular | 4.1.3.4 | BLi02141 | -
MNXR342_i: acetyl-CoA:propanoyl-CoA 2-C-acetyltransferase | CoA + 2-methylacetoacetyl-CoA(4-) <=> acetyl-CoA(4-) + propionyl-CoA(4-) | intracellular | 2.3.1.16, 2.3.1.9 | BLi03465 | -
MNXR4384_i: Propanoyl-CoA:carbon-dioxide ligase (ADP-forming) | H(+) + (S)-methylmalonyl-CoA(5-) + ADP + phosphate <=> ATP + bicarbonate + propionyl-CoA(4-) | intracellular | 6.4.1.3 | BLi02572 | -
MNXR3609_i: (S)-Methylmalonate semialdehyde:NAD+ oxidoreductase (CoA-propanoylating) | CoA + NAD(+) + (S)-methylmalonate semialdehyde <=> NADH(2-) + CO(2) + propionyl-CoA(4-) | intracellular | 1.2.1.27 | BLi02104 or BLi04251 | -
MNXR60447_i: R07603 | 2 H(+) + (S)-3-methyl-2-oxovalerate + Thiamine diphosphate <=> CO(2) + 2-Methyl-1-hydroxybutyl-TPP | intracellular | 1.2.4.4 | BLi02581 or BLi02582 or BLi00852 or BLi01677 or BLi02580 or BLi02583 | -
MNXR60448_i: R07604 | H(+) + [Dihydrolipoyllysine-residue (2-methylpropanoyl)transferase] S-(2-methylbutanoyl)dihydrolipoyllysine + Thiamine diphosphate <=> 2-Methyl-1-hydroxybutyl-TPP + Enzyme N6-(lipoyl)lysine | intracellular | 1.2.4.4 | BLi02581 or BLi02582 or BLi00852 or BLi01677 or BLi02580 or BLi02583 | -
MNXR60456_i: enzyme N6-(dihydrolipoyl)lysine:NAD+ oxidoreductase | H(+) + NADH(2-) + Enzyme N6-(lipoyl)lysine <=> dihydrolipoylprotein + NAD(+) | intracellular | 1.8.1.4 | BLi00852 or BLi01677 or BLi02583 or BLi02259 or BLi02260 or BLi02580 or BLi02581 or BLi02582 or BLi00849 or BLi00850 or BLi00851 or BLi01674 or BLi01675 or BLi01676 | -
MNXR59455_i: (S)-2-methylbutanoyl-CoA:enzyme N6-(dihydrolipoyl)lysine S-(2-methylbutanoyl)transferase | dihydrolipoylprotein + 2-methylbutanoyl-CoA <=> CoA + [Dihydrolipoyllysine-residue (2-methylpropanoyl)transferase] S-(2-methylbutanoyl)dihydrolipoyllysine | intracellular | 2.3.1.168 | BLi02580 or BLi00852 or BLi01677 or BLi02581 or BLi02582 or BLi02583 | -
MNXR15106_i: 2-methylpropanoyl-CoA:enzyme N6-(dihydrolipoyl)lysine S-(2-methylpropanoyl)transferase | dihydrolipoylprotein + isobutyryl-CoA <=> CoA + [Dihydrolipoyllysine-residue (2-methylpropanoyl)transferase] S-(2-methylpropanoyl)dihydrolipoyllysine | intracellular | 2.3.1.168 | BLi02580 | -
MNXR60444_i: R07600 | H(+) + [Dihydrolipoyllysine-residue (2-methylpropanoyl)transferase] S-(2-methylpropanoyl)dihydrolipoyllysine + Thiamine diphosphate <=> 2-Methyl-1-hydroxypropyl-TPP + Enzyme N6-(lipoyl)lysine | intracellular | 1.2.4.4 | BLi02581 or BLi02582 | -
MNXR60443_i: R07599 | 2 H(+) + 3-methyl-2-oxobutanoate + Thiamine diphosphate <=> CO(2) + 2-Methyl-1-hydroxypropyl-TPP | intracellular | 1.2.4.4 | BLi02581 or BLi02582 | -
MNXR60445_i: R07601 | 2 H(+) + 4-methyl-2-oxopentanoate + Thiamine diphosphate <=> CO(2) + 3-Methyl-1-hydroxybutyl-TPP | intracellular | 1.2.4.4 | BLi02581 or BLi02582 | -
MNXR60446_i: R07602 | H(+) + [Dihydrolipoyllysine-residue (2-methylpropanoyl)transferase] S-(3-methylbutanoyl)dihydrolipoyllysine + Thiamine diphosphate <=> 3-Methyl-1-hydroxybutyl-TPP + Enzyme N6-(lipoyl)lysine | intracellular | 1.2.4.4 | BLi02581 or BLi02582 | -
MNXR15557_i: 3-methylbutanoyl-CoA:enzyme N6-(dihydrolipoyl)lysine S-(3-methylbutanoyl)transferase | dihydrolipoylprotein + isovaleryl-CoA <=> CoA + [Dihydrolipoyllysine-residue (2-methylpropanoyl)transferase] S-(3-methylbutanoyl)dihydrolipoyllysine | intracellular | 2.3.1.168 | BLi02580 | -
MNXR15507_i: (3R)-beta-leucine:NAD+ oxidoreductase(deaminating) | H2O + (3R)-beta-leucine zwitterion + NAD(+) <=> H(+) + NADH(2-) + NH4(+) + 3-oxo-4-methylpentanoate | intracellular | 1.4.1.9 | BLi02585 | -
MNXR5732_i: L-leucine:NAD+ oxidoreductase (deaminating) | H(+) + NADH(2-) + NH4(+) + 4-methyl-2-oxopentanoate <=> L-leucine zwitterion + H2O + NAD(+) | intracellular | 1.4.1.9 | BLi02585 or BLi02962 or BLi04084 | -
MNXR31792_i: L-Leucine:2-oxoglutarate aminotransferase | 4-methyl-2-oxopentanoate + L-glutamate <=> L-leucine zwitterion + 2-oxoglutarate | intracellular | 2.6.1.42, 2.6.1.6, 2.6.1.67 | BLi02962 or BLi04084 or BLi02585 | -
MNXR32586_i: L-Valine:2-oxoglutarate aminotransferase | 3-methyl-2-oxobutanoate + L-glutamate <=> L-valine zwitterion + 2-oxoglutarate | intracellular | 2.6.1.42, 2.6.1.6 | BLi02962 or BLi04084 or BLi02585 or BLi04237 | -
MNXR31743_i: L-Isoleucine:2-oxoglutarate aminotransferase | 2-oxoglutarate + L-isoleucine zwitterion <=> (S)-3-methyl-2-oxovalerate + L-glutamate | intracellular | 2.6.1.42, 2.6.1.67 | BLi02962 or BLi04084 or BLi02585 | -
MNXR5949_i: L-Isoleucine:oxygen oxidoreductase (deaminating) | H2O + L-isoleucine zwitterion + dioxygen <=> NH4(+) + hydrogen peroxide + (S)-3-methyl-2-oxovalerate | intracellular | 1.4.3.2 | BLi02962 or BLi04084 | -
MNXR14818_i: L-Valine:NAD+ oxidoreductase(deaminating) | H(+) + NADH(2-) + NH4(+) + 3-methyl-2-oxobutanoate <=> L-valine zwitterion + H2O + NAD(+) | intracellular | 1.4.1.23, 1.4.1.9 | BLi02585 or BLi02962 or BLi04084 or BLi04237 | -
MNXR15472_i: (S)-Methylmalonate semialdehyde:NAD+ oxidoreductase | H2O + NAD(+) + (S)-methylmalonate semialdehyde <=> 2 H(+) + NADH(2-) + methylmalonate(2-) | intracellular | 1.2.1.3 | BLi00285 or BLi00757 or BLi04011 | -
MNXR2960_i: 3-Hydroxy-2-methylpropanoate:NAD+ oxidoreductase | 3-hydroxy-2-isobutyrate + NAD(+) <=> H(+) + NADH(2-) + (S)-methylmalonate semialdehyde | intracellular | 1.1.1.31, 1.1.1.35 | BLi01606 | -
MNXR30457_i: L-3-amino-isobutanoate:2-oxoglutarate aminotransferase | 2-oxoglutarate + (S)-3-aminoisobutyric acid zwitterion <=> L-glutamate + (S)-methylmalonate semialdehyde | intracellular | 2.6.1.22 | BLi00474 | -

Genes: BLi00852, BLi01677, BLi02583, BLi02259, BLi02260, BLi02580, BLi02581, BLi02582, BLi00849, BLi00850, BLi00851, BLi01674, BLi01675, BLi01676, BLi03968, BLi02141, BLi02585, BLi02962, BLi04084, BLi04237, BLi03465, BLi02572, BLi00285, BLi00757, BLi04011, BLi02104, BLi04251, BLi00474, BLi01606